Fructose and mannose metabolism in Klebsiella pneumoniae subsp pneumoniae KPNIH6
Subsystem of AGORA2 Klebsiella pneumoniae subsp pneumoniae KPNIH6, a genome-scale metabolic model of Klebsiella pneumoniae subsp pneumoniae KPNIH6, version 2.01. It holds 28 reactions and 64 genes.
Reactions are grouped by the subsystem they have in other AGORA2 strains.

reaction | equation | compartment | EC | gene rule | PMID
A6PT: ATP:D-allose 6-phosphotransferase | D-Allose + ATP <-> ADP + D-Allose 6-phosphate + H+ | cytoplasm | - | WP_004150816.1 | -
AMPGPH: alpha-D-mannosyl-3-phosphoglycerate phosphohydrolase | 2-(alpha-D-Mannosyl)-3-phosphoglycerate + H2O <-> H+ + 2(alpha-D-Mannosyl)-D-glycerate + phosphate | cytoplasm | - | WP_002895164.1 | -
DF2PP: D-Fructose 2-phosphate phosphatase | beta-D-Fructose 2-phosphate + H2O <-> D-Fructose + H+ + phosphate | cytoplasm | - | WP_002911505.1 | -
HEX7: Hexokinase (D-Fructose:ATP) | ATP + D-Fructose -> ADP + D-Fructose 6-phosphate + H+ | cytoplasm | 2.7.1.1, 2.7.1.4 | - | -
ADP1P: ADP:D-fructose-6-phosphate 1-phosphotransferase | ADP + D-Fructose 6-phosphate <-> AMP + D-Fructose 1,6-bisphosphate + H+ | cytoplasm | - | WP_002886941.1 or WP_004153884.1 or KPNIH6_RS22365 or KPNIH6_RS17105 or KPNIH6_RS15595 or WP_002882537.1 or KPNIH6_RS17435 | -
M1PD: mannitol-1-phosphate 5-dehydrogenase | D-Mannitol 1-phosphate + NAD+ <-> D-Fructose 6-phosphate + H+ + NADH | cytoplasm | 1.1.1.17 | KPNIH6_RS06275 or WP_004152045.1 or KPNIH6_RS06275 or WP_004152045.1 | -
MAN6PI: Mannose-6-Phosphate Isomerase | D-Mannose 6-phosphate <-> D-Fructose 6-phosphate | cytoplasm | 5.3.1.8 | WP_002903312.1 or KPNIH6_RS20540 or KPNIH6_RS15965 | -
SBTPD: sorbitol-6-phosphate dehydrogenase | NAD+ + D-Sorbitol 6-phosphate <-> D-Fructose 6-phosphate + H+ + NADH | cytoplasm | 1.1.1.140 | KPNIH6_RS15435 or KPNIH6_RS14045 or WP_002884614.1 or KPNIH6_RS14045 or KPNIH6_RS15435 or WP_002884614.1 | -
KHK: Ketohexokinase | ATP + D-Fructose -> ADP + D-Fructose 1-phosphate + H+ | cytoplasm | 2.7.1.3 | KPNIH6_RS00685 | -
FBA2: D-Fructose 1-Phosphate D-Glyceraldehyde-3-Phosphate-Lyase | D-Fructose 1-phosphate <-> Dihydroxyacetone phosphate + D-Glyceraldehyde | cytoplasm | 4.1.2.13 | KPNIH6_RS19680 or KPNIH6_RS22360 | -
FCLPA: L-fuculose 1-phosphate aldolase | L-Fuculose 1-phosphate <-> Dihydroxyacetone phosphate + (S)-lactaldehyde | cytoplasm | 4.1.2.17 | KPNIH6_RS14870 or KPNIH6_RS25300 | -
RMPA: Rhamnulose-1-phosphate aldolase | L-Rhamnulose 1-phosphate <-> Dihydroxyacetone phosphate + (S)-lactaldehyde | cytoplasm | 4.1.2.19 | WP_002882882.1 or KPNIH6_RS10105 | -
TRIOK: Triokinase | ATP + D-Glyceraldehyde -> ADP + Glyceraldehyde 3-phosphate + H+ | cytoplasm | 2.7.1.28 | WP_002904836.1 or WP_002915222.1 or KPNIH6_RS15790 or KPNIH6_RS14990 | -
MANAD_D: D-mannitol dehydrogenase | D-Mannitol + NAD+ <-> D-Fructose + H+ + NADH | cytoplasm | 1.1.1.67, 1.1.1.11 | KPNIH6_RS11110 or WP_002912678.1 | -
XYLI2: xylose isomerase | D-glucose <-> D-Fructose | cytoplasm | 5.3.1.5 | KPNIH6_RS06350 or WP_002891476.1 or WP_002922139.1 or WP_002914200.1 or KPNIH6_RS05225 or WP_002923185.1 or KPNIH6_RS14015 or WP_002884631.1 | -
ETLPT: ATP:erythritol 4-phosphotransferase | ATP + Erythritol <-> ADP + D-Erythritol 4-phosphate | cytoplasm | - | KPNIH6_RS16425 or WP_002922944.1 | -
FBP26: Fructose-2, 6-Bisphosphate 2-Phosphatase | beta-D-fructofuranose 2,6-bisphosphate(4-) + H2O -> D-Fructose 6-phosphate + phosphate | cytoplasm | 3.1.3.46 | KPNIH6_RS10230 or KPNIH6_RS22925 | -
FCI: L-fucose isomerase | L-fucose <-> L-fuculose | cytoplasm | 5.3.1.25 | WP_002915510.1 or KPNIH6_RS14860 | -
FCLK: L-fuculokinase | ATP + L-fuculose -> ADP + L-Fuculose 1-phosphate + H+ | cytoplasm | 2.7.1.51 | WP_004151082.1 or KPNIH6_RS14855 | -
FK: Fucokinase | ATP + L-fucose -> ADP + L-Fucose 1-phosphate + H+ | cytoplasm | 2.7.1.52 | KPNIH6_RS24520 or WP_002917970.1 or WP_002912941.1 | -
HEX4: Hexokinase (D-Mannose:ATP) | ATP + D-Mannose -> ADP + H+ + D-Mannose 6-phosphate | cytoplasm | 2.7.1.1, 2.7.1.7 | - | -
MANA4: Alpha-galactosidase (EC 3.2.1.22) | H2O + mannotriose (beta-1,4) <-> D-Galactose + Melibiose | cytoplasm | 3.2.1.22 | KPNIH6_RS13545 or WP_004151861.1 or KPNIH6_RS10065 | -
RMI: L-rhamnose isomerase | L-Rhamnose <-> L-Rhamnulose | cytoplasm | 5.3.1.14 | WP_004150375.1 or KPNIH6_RS10110 or KPNIH6_RS10110 or WP_004150375.1 | -
RMK: rhamnulokinase | ATP + L-Rhamnulose -> ADP + H+ + L-Rhamnulose 1-phosphate | cytoplasm | 2.7.1.5 | WP_002882885.1 or KPNIH6_RS10115 | -
SBTD_D2: D-Sorbitol Dehydrogenase (D-Fructose Producing) | NAD+ + D-glucitol -> D-Fructose + H+ + NADH | cytoplasm | 1.1.1.14, 1.1.1.15 | - | -
SBTOR: D-Sorbitol oxidoreductase | NADP+ + D-glucitol <-> H+ + NADPH + L-Sorbose | cytoplasm | - | - | -
SCALDOR: salicylaldehyde:NAD+ oxidoreductase | H2O + NAD+ + Salicylaldehyde <-> 2 H+ + NADH + Salicylic acid, o-Hydroxybenzoic acid | cytoplasm | - | WP_002913227.1 or WP_002920570.1 or WP_002905425.1 or KPNIH6_RS18535 or KPNIH6_RS09695 | -
SRBL1PR: L-sorbose 1-phosphate reductase | NADPH + L-Sorbose 1-phosphate <-> NADP+ + D-Sorbitol 6-phosphate | cytoplasm | 1.1.1.- | WP_002884587.1 or KPNIH6_RS14070 | -

Genes: WP_004150816.1, WP_002886941.1, WP_004153884.1, KPNIH6_RS22365, KPNIH6_RS17105, KPNIH6_RS15595, WP_002882537.1, KPNIH6_RS17435, WP_002895164.1, WP_002911505.1, KPNIH6_RS16425, WP_002922944.1, KPNIH6_RS19680, KPNIH6_RS22360, KPNIH6_RS10230, KPNIH6_RS22925, WP_002915510.1, KPNIH6_RS14860, WP_004151082.1, KPNIH6_RS14855, KPNIH6_RS14870, KPNIH6_RS25300, KPNIH6_RS24520, WP_002917970.1, WP_002912941.1, KPNIH6_RS00685, KPNIH6_RS06275, WP_004152045.1, WP_002903312.1, KPNIH6_RS20540, KPNIH6_RS15965, KPNIH6_RS13545, WP_004151861.1, KPNIH6_RS10065, KPNIH6_RS11110, WP_002912678.1, WP_004150375.1, KPNIH6_RS10110, WP_002882885.1, KPNIH6_RS10115, WP_002882882.1, KPNIH6_RS10105, KPNIH6_RS15435, KPNIH6_RS14045, WP_002884614.1, WP_002913227.1, WP_002920570.1, WP_002905425.1, KPNIH6_RS18535, KPNIH6_RS09695, WP_002884587.1, KPNIH6_RS14070, WP_002904836.1, WP_002915222.1, KPNIH6_RS15790, KPNIH6_RS14990, KPNIH6_RS06350, WP_002891476.1, WP_002922139.1, WP_002914200.1, KPNIH6_RS05225, WP_002923185.1, KPNIH6_RS14015, WP_002884631.1